Metabolic pathways - Pseudomonas sessilinigenes (part 9 of 11)
KEGG pathway psep01100
Organism: Pseudomonas sessilinigenes (Prokaryotes > Bacteria > other Gammaproteobacteria > Pseudomonas)
Derived from the reference map by orthology, which does not show that the pathway is active here.

[Further reactions]
  3-Methyl-2-oxobutanoic acid <=> [Dihydrolipoyllysine-residue (2-methylpropanoyl)transferase] S-(2-methylpropanoyl)dihydrolipoyllysine. 3-Methyl-2-oxobutanoic acid + Enzyme N6-(lipoyl)lysine <=> [Dihydrolipoyllysine-residue (2-methylpropanoyl)transferase] S-(2-methylpropanoyl)dihydrolipoyllysine + CO2 (R01701, EC 1.2.4.4). Catalysed by 2-oxoisovalerate dehydrogenase E1 component subunit alpha: C4K39_2460; 2-oxoisovalerate dehydrogenase E1 component subunit beta: C4K39_2459.
  2-Oxobutanoate <=> 2-(alpha-Hydroxypropyl)thiamine diphosphate. 2-Oxobutanoate + Thiamin diphosphate <=> 2-(alpha-Hydroxypropyl)thiamine diphosphate + CO2 (R10996, EC 1.2.4.4). Catalysed by 2-oxoisovalerate dehydrogenase E1 component subunit alpha: C4K39_2460; 2-oxoisovalerate dehydrogenase E1 component subunit beta: C4K39_2459.
  2-(alpha-Hydroxypropyl)thiamine diphosphate <=> Enzyme N6-(S-propyldihydrolipoyl)lysine. 2-(alpha-Hydroxypropyl)thiamine diphosphate + Enzyme N6-(lipoyl)lysine <=> Enzyme N6-(S-propyldihydrolipoyl)lysine + Thiamin diphosphate (R10997, EC 1.2.4.4). Catalysed by 2-oxoisovalerate dehydrogenase E1 component subunit alpha: C4K39_2460; 2-oxoisovalerate dehydrogenase E1 component subunit beta: C4K39_2459.
  (S)-3-Methyl-2-oxopentanoic acid <=> L-Isoleucine. L-Isoleucine + NAD+ + H2O <=> (S)-3-Methyl-2-oxopentanoic acid + Ammonia + NADH + H+ (R02196, EC 1.4.1.9). Catalysed by leucine dehydrogenase: C4K39_0989.
  (S)-3-Methyl-2-oxopentanoic acid <=> [Dihydrolipoyllysine-residue (2-methylpropanoyl)transferase] S-(2-methylbutanoyl)dihydrolipoyllysine. (S)-3-Methyl-2-oxopentanoic acid + Enzyme N6-(lipoyl)lysine <=> [Dihydrolipoyllysine-residue (2-methylpropanoyl)transferase] S-(2-methylbutanoyl)dihydrolipoyllysine + CO2 (R04225, EC 1.2.4.4). Catalysed by 2-oxoisovalerate dehydrogenase E1 component subunit alpha: C4K39_2460; 2-oxoisovalerate dehydrogenase E1 component subunit beta: C4K39_2459.
  (S)-2-Methylbutanoyl-CoA <=> [Dihydrolipoyllysine-residue (2-methylpropanoyl)transferase] S-(2-methylbutanoyl)dihydrolipoyllysine. (S)-2-Methylbutanoyl-CoA + Enzyme N6-(dihydrolipoyl)lysine <=> CoA + [Dihydrolipoyllysine-residue (2-methylpropanoyl)transferase] S-(2-methylbutanoyl)dihydrolipoyllysine (R03174, EC 2.3.1.168). Catalysed by 2-oxoisovalerate dehydrogenase E2 component (dihydrolipoyl transacylase): C4K39_2458.
  D-Fructose <=> D-Fructose 6-phosphate. ATP + D-Fructose <=> ADP + D-Fructose 6-phosphate (R00760, EC 2.7.1.4). Catalysed by fructokinase: C4K39_5080.
  D-Fructose 1-phosphate <=> Glycerone phosphate. D-Fructose 1-phosphate <=> Glycerone phosphate + D-Glyceraldehyde (R02568, EC 4.1.2.13). Catalysed by fructose-bisphosphate aldolase, class II: C4K39_3884.
  D-Fructose 1-phosphate <=> D-Fructose 1,6-bisphosphate. ATP + D-Fructose 1-phosphate <=> ADP + D-Fructose 1,6-bisphosphate (R13203, EC 2.7.1.56). Catalysed by 1-phosphofructokinase: C4K39_0857.
  D-Fructose <=> D-Fructose 1-phosphate. Protein N(pi)-phospho-L-histidine + D-Fructose <=> Protein histidine + D-Fructose 1-phosphate (R03232, EC 2.7.1.202). Catalysed by fructose PTS system EIIBC or EIIC component: C4K39_0858.
  beta-D-Glucose <=> beta-D-Glucose 6-phosphate. ATP + beta-D-Glucose <=> ADP + beta-D-Glucose 6-phosphate (R01600, EC 2.7.1.2). Catalysed by glucokinase: C4K39_3256.
  CTP <=> CMP. CTP + H2O <=> CMP + Diphosphate (R00515, EC 3.6.1.9, 3.6.1.-). Catalysed by nucleoside triphosphate diphosphatase: C4K39_3429; nucleoside triphosphate pyrophosphatase: C4K39_0911.
  CMP <=> Cytosine. CMP + H2O <=> Cytosine + D-Ribose 5-phosphate (R00510, EC 3.2.2.10). Catalysed by pyrimidine/purine-5'-nucleotide nucleosidase: C4K39_2363.
  CMP <=> Cytidine. CMP + H2O <=> Cytidine + Orthophosphate (R00511, EC 3.1.3.5). Catalysed by 5'-nucleotidase: C4K39_1010, C4K39_6188; 5'/3'-nucleotidase: C4K39_1209.
  Uracil <=> Cytosine. Cytosine + H2O <=> Uracil + Ammonia (R00974, EC 3.5.4.1). Catalysed by cytosine/creatinine deaminase: C4K39_5966.
  Cytidine <=> Cytosine. Cytidine + Orthophosphate <=> Cytosine + alpha-D-Ribose 1-phosphate (R02296, EC 2.4.2.2). Catalysed by purine/pyrimidine-nucleoside phosphorylase: C4K39_6119.
  CDP <=> CMP. ATP + CMP <=> ADP + CDP (R00512, EC 2.7.4.25). Catalysed by CMP/dCMP kinase: C4K39_6242.
  dCTP <=> dUTP. dCTP + H2O <=> dUTP + Ammonia (R02325, EC 3.5.4.13). Catalysed by dCTP deaminase: C4K39_1320.
  dUDP <=> dUMP. ATP + dUMP <=> ADP + dUDP (R02098, EC 2.7.4.9). Catalysed by dTMP kinase: C4K39_1877.
  dUTP <=> UTP. UTP + Formate <=> dUTP + CO2 + H2O (R11635, EC 1.1.98.6). Catalysed by ribonucleoside-triphosphate reductase (formate): C4K39_2903.
  CTP <=> dCTP. CTP + Formate <=> dCTP + CO2 + H2O (R11636, EC 1.1.98.6). Catalysed by ribonucleoside-triphosphate reductase (formate): C4K39_2903.
  L-Serine <=> D-Serine (R00589, EC 5.1.1.10). Catalysed by amino-acid racemase: C4K39_5228.
  L-Serine <=> Dehydroalanine. L-Serine <=> Dehydroalanine + H2O (R00590, EC 4.3.1.17). Catalysed by L-serine dehydratase: C4K39_0995, C4K39_3235, C4K39_3905.
  L-Serine <=> L-Cysteine. L-Serine + Hydrogen sulfide <=> L-Cysteine + H2O (R00891, EC 4.2.1.22). Catalysed by cystathionine beta-synthase: C4K39_0192.
  L-Serine <=> 5,10-Methylenetetrahydromethanopterin. L-Serine + 5,6,7,8-Tetrahydromethanopterin <=> 5,10-Methylenetetrahydromethanopterin + Glycine + H2O (R09099, EC 2.1.2.1). Catalysed by glycine hydroxymethyltransferase: C4K39_3937, C4K39_4297, C4K39_5020.
  D-Glycerate <=> 2-Hydroxy-3-oxopropanoate. D-Glycerate + NAD+ <=> 2-Hydroxy-3-oxopropanoate + NADH + H+ (R01745, EC 1.1.1.60). Catalysed by 2-hydroxy-3-oxopropionate reductase: C4K39_1771.
  D-Glycerate <=> 2-Hydroxy-3-oxopropanoate. D-Glycerate + NADP+ <=> 2-Hydroxy-3-oxopropanoate + NADPH + H+ (R01747, EC 1.1.1.60). Catalysed by 2-hydroxy-3-oxopropionate reductase: C4K39_1771.
  Chitin <=> N-Acetyl-D-glucosamine. Chitin + H2O <=> N-Acetyl-D-glucosamine + Chitin (R01206, EC 3.2.1.14). Catalysed by chitinase: C4K39_2138.
  N-Acetyl-D-glucosamine <=> N-Acetyl-alpha-D-glucosamine 1-phosphate. N-Acetyl-D-glucosamine + ATP <=> N-Acetyl-alpha-D-glucosamine 1-phosphate + ADP (R08968, EC 2.7.1.162, 2.7.1.-). Catalysed by N-acetylmuramate 1-kinase: C4K39_4028.
  Chitin <=> Chitobiose. Chitin + H2O <=> Chitobiose + Chitin (R02334, EC 3.2.1.14). Catalysed by chitinase: C4K39_2138.
  Chitobiose <=> N-Acetyl-D-glucosamine. Chitobiose + H2O <=> 2 N-Acetyl-D-glucosamine (R00022, EC 3.2.1.52). Catalysed by beta-N-acetylhexosaminidase: C4K39_2054.
  Uroporphyrinogen I <=> Coproporphyrinogen I. Uroporphyrinogen I <=> Coproporphyrinogen I + 4 CO2 (R04972, EC 4.1.1.37). Catalysed by uroporphyrinogen decarboxylase: C4K39_0459.
  Protoporphyrin <=> Magnesium protoporphyrin. ATP + Protoporphyrin + Magnesium cation + H2O <=> ADP + Orthophosphate + Magnesium protoporphyrin + 2 H+ (R03877, EC 6.6.1.1). Catalysed by magnesium chelatase subunit I: C4K39_5616.
  Heme <=> Heme O. Heme + H2O + trans,trans-Farnesyl diphosphate <=> Heme O + Diphosphate (R07411, EC 2.5.1.141). Catalysed by heme o synthase: C4K39_0074, C4K39_4596.
  Heme O <=> Heme A. Heme O + H2O + 2 Acceptor <=> Heme A + 2 Reduced acceptor (R07412, EC 1.17.99.9). Catalysed by heme a synthase: C4K39_0073.
  Hydroxyproline <=> L-1-Pyrroline-3-hydroxy-5-carboxylate. Hydroxyproline + NAD+ <=> L-1-Pyrroline-3-hydroxy-5-carboxylate + NADH + H+ (R03291, EC 1.5.1.2). Catalysed by pyrroline-5-carboxylate reductase: C4K39_3825.
  Hydroxyproline <=> L-1-Pyrroline-3-hydroxy-5-carboxylate. Hydroxyproline + NADP+ <=> L-1-Pyrroline-3-hydroxy-5-carboxylate + NADPH + H+ (R03293, EC 1.5.1.2). Catalysed by pyrroline-5-carboxylate reductase: C4K39_3825.
  alpha-D-Ribose 1-phosphate <=> D-Ribose 5-phosphate (R01057, EC 5.4.2.2). Catalysed by phosphoglucomutase: C4K39_2936; phosphomannomutase / phosphoglucomutase: C4K39_3608.
  UMP <=> UTP. UTP + H2O <=> UMP + Diphosphate (R00662, EC 3.6.1.9, 3.6.1.-). Catalysed by nucleoside triphosphate diphosphatase: C4K39_3429; nucleoside triphosphate pyrophosphatase: C4K39_0911; UTP pyrophosphatase: C4K39_3887.
  UMP <=> Uridine. UMP + H2O <=> Uridine + Orthophosphate (R00963, EC 3.1.3.5). Catalysed by 5'-nucleotidase: C4K39_1010, C4K39_6188; 5'/3'-nucleotidase: C4K39_1209.
  UMP <=> Uracil. UMP + Diphosphate <=> Uracil + 5-Phospho-alpha-D-ribose 1-diphosphate (R00966, EC 2.4.2.9). Catalysed by uracil phosphoribosyltransferase: C4K39_4506; pyrimidine operon attenuation protein / uracil phosphoribosyltransferase: C4K39_3832.
  UMP <=> Uracil. UMP + H2O <=> Uracil + D-Ribose 5-phosphate (R12955, EC 3.2.2.10). Catalysed by pyrimidine/purine-5'-nucleotide nucleosidase: C4K39_2363.
  Riboflavin <=> FMN. FMN + H2O <=> Riboflavin + Orthophosphate (R00548, EC 3.1.3.102). Catalysed by FMN hydrolase / 5-amino-6-(5-phospho-D-ribitylamino)uracil phosphatase: C4K39_3646.
  Thiamin diphosphate <=> Thiamin monophosphate. Thiamin diphosphate + H2O <=> Thiamin monophosphate + Orthophosphate (R00615, EC 3.6.1.-). Catalysed by ribosome biogenesis GTPase / thiamine phosphate phosphatase: C4K39_0552.
  Thiamin diphosphate <=> Thiamin triphosphate. Thiamin diphosphate + ADP <=> Thiamin triphosphate + AMP (R11319, EC 2.7.4.3). Catalysed by adenylate kinase: C4K39_1150.
  1-Phosphatidyl-D-myo-inositol <=> Inositol 1-phosphate. 1-Phosphatidyl-D-myo-inositol + H2O <=> Inositol 1-phosphate + 1,2-Diacyl-sn-glycerol (R03332, EC 3.1.4.3). Catalysed by phospholipase C: C4K39_4951, C4K39_5144.
  Inositol 1-phosphate <=> myo-Inositol. Inositol 1-phosphate + H2O <=> myo-Inositol + Orthophosphate (R01185, EC 3.1.3.25). Catalysed by myo-inositol-1(or 4)-monophosphatase: C4K39_4658.
  myo-Inositol <=> 2,4,6/3,5-Pentahydroxycyclohexanone. myo-Inositol + NAD+ <=> 2,4,6/3,5-Pentahydroxycyclohexanone + NADH + H+ (R01183, EC 1.1.1.18). Catalysed by myo-inositol 2-dehydrogenase / D-chiro-inositol 1-dehydrogenase: C4K39_2607.
  2,4,6/3,5-Pentahydroxycyclohexanone <=> 3D-3,5/4-Trihydroxycyclohexane-1,2-dione. 2,4,6/3,5-Pentahydroxycyclohexanone <=> 3D-3,5/4-Trihydroxycyclohexane-1,2-dione + H2O (R02782, EC 4.2.1.44). Catalysed by inosose dehydratase: C4K39_2603.
  3D-3,5/4-Trihydroxycyclohexane-1,2-dione <=> 5-Deoxy-D-glucuronate. 3D-3,5/4-Trihydroxycyclohexane-1,2-dione + H2O <=> 5-Deoxy-D-glucuronate (R08603, EC 3.7.1.22). Catalysed by 3D-(3,5/4)-trihydroxycyclohexane-1,2-dione acylhydrolase (decyclizing): C4K39_2606.
  5-Deoxy-D-glucuronate <=> 2-Deoxy-5-keto-D-gluconic acid (R08503, EC 5.3.1.30). Catalysed by 5-deoxy-glucuronate isomerase: C4K39_2604.
  Menaquinone <=> Menaquinol. Menaquinone + H+ + NADH <=> Menaquinol + NAD+ (R02964, EC 1.6.5.2). Catalysed by NAD(P)H dehydrogenase (quinone): C4K39_2742, C4K39_5404; NAD(P)H dehydrogenase (quinone): C4K39_3417, C4K39_5732.
  4-Hydroxybenzoate <=> 3,4-Dihydroxybenzoate. 4-Hydroxybenzoate + Oxygen + NADPH + H+ <=> 3,4-Dihydroxybenzoate + NADP+ + H2O (R01298, EC 1.14.13.2). Catalysed by p-hydroxybenzoate 3-monooxygenase: C4K39_4471.
  2-Polyprenyl-6-methoxyphenol <=> 2-Polyprenyl-6-methoxy-1,4-benzoquinone. 2-Polyprenyl-6-methoxyphenol + Oxygen <=> 2-Polyprenyl-6-methoxy-1,4-benzoquinone + H2O (R08773, EC 1.14.13.-). Catalysed by 2-octaprenyl-6-methoxyphenol hydroxylase: C4K39_3703.
  2-Polyprenyl-6-methoxy-1,4-benzoquinone <=> 2-Polyprenyl-3-methyl-6-methoxy-1,4-benzoquinone. 2-Polyprenyl-6-methoxy-1,4-benzoquinone + S-Adenosyl-L-methionine <=> 2-Polyprenyl-3-methyl-6-methoxy-1,4-benzoquinone + S-Adenosyl-L-homocysteine (R08774). Catalysed by demethylmenaquinone methyltransferase / 2-methoxy-6-polyprenyl-1,4-benzoquinol methylase: C4K39_0430.
  2-Polyprenyl-3-methyl-6-methoxy-1,4-benzoquinone <=> 2-Polyprenyl-3-methyl-5-hydroxy-6-methoxy-1,4-benzoquinone. 2-Polyprenyl-3-methyl-6-methoxy-1,4-benzoquinone + Reduced acceptor + Oxygen <=> 2-Polyprenyl-3-methyl-5-hydroxy-6-methoxy-1,4-benzoquinone + Acceptor + H2O (R08775, EC 1.14.13.-). Catalysed by 3-demethoxyubiquinol 3-hydroxylase: C4K39_4049.
  Links Ubiquinol and Ubiquinone. 2 Ubiquinol + Oxygen + 4 H+ <=> 2 Ubiquinone + 2 H2O + 4 H+ (R11325, EC 7.1.1.7). Catalysed by cytochrome bd ubiquinol oxidase subunit I: C4K39_4281, C4K39_5687; cytochrome bd ubiquinol oxidase subunit II: C4K39_4282, C4K39_5688.
  Links Ubiquinol and Ubiquinone. 2 Ubiquinol + Oxygen + 8 H+ <=> 2 Ubiquinone + 2 H2O + 8 H+ (R11335, EC 7.1.1.3). Catalysed by cytochrome o ubiquinol oxidase subunit II: C4K39_4592; cytochrome o ubiquinol oxidase subunit I: C4K39_4593.
  Carboxynorspermidine <=> Norspermidine. Carboxynorspermidine <=> Norspermidine + CO2 (R09082, EC 4.1.1.96). Catalysed by carboxynorspermidine decarboxylase: C4K39_5520.
  meso-2,6-Diaminoheptanedioate <=> UDP-N-acetylmuramoyl-L-alanyl-gamma-D-glutamyl-meso-2,6-diaminopimelate. ATP + UDP-N-acetylmuramoyl-L-alanyl-D-glutamate + meso-2,6-Diaminoheptanedioate <=> ADP + Orthophosphate + UDP-N-acetylmuramoyl-L-alanyl-gamma-D-glutamyl-meso-2,6-diaminopimelate (R02788, EC 6.3.2.13). Catalysed by UDP-N-acetylmuramoyl-L-alanyl-D-glutamate--2,6-diaminopimelate ligase: C4K39_4564.
  UDP-N-acetylmuramoyl-L-alanyl-gamma-D-glutamyl-meso-2,6-diaminopimelate <=> UDP-N-acetylmuramoyl-L-alanyl-D-glutamyl-6-carboxy-L-lysyl-D-alanyl-D-alanine. ATP + UDP-N-acetylmuramoyl-L-alanyl-gamma-D-glutamyl-meso-2,6-diaminopimelate + D-Alanyl-D-alanine <=> ADP + Orthophosphate + UDP-N-acetylmuramoyl-L-alanyl-D-glutamyl-6-carboxy-L-lysyl-D-alanyl-D-alanine (R04617, EC 6.3.2.10). Catalysed by UDP-N-acetylmuramoyl-tripeptide--D-alanyl-D-alanine ligase: C4K39_4565.
  UDP-N-acetylmuramoyl-L-alanyl-D-glutamyl-6-carboxy-L-lysyl-D-alanyl-D-alanine <=> Undecaprenyl-diphospho-N-acetylmuramoyl-L-alanyl-D-glutamyl-meso-2,6-diaminopimeloyl-D-alanyl-D-alanine. UDP-N-acetylmuramoyl-L-alanyl-D-glutamyl-6-carboxy-L-lysyl-D-alanyl-D-alanine + di-trans,poly-cis-Undecaprenyl phosphate <=> UMP + Undecaprenyl-diphospho-N-acetylmuramoyl-L-alanyl-D-glutamyl-meso-2,6-diaminopimeloyl-D-alanyl-D-alanine (R05630, EC 2.7.8.13). Catalysed by phospho-N-acetylmuramoyl-pentapeptide-transferase: C4K39_4566.
  Undecaprenyl-diphospho-N-acetylmuramoyl-L-alanyl-D-glutamyl-meso-2,6-diaminopimeloyl-D-alanyl-D-alanine <=> Undecaprenyl-diphospho-N-acetylmuramoyl-(N-acetylglucosamine)-L-alanyl-D-glutamyl-meso-2,6-diaminopimeloyl-D-alanyl-D-alanine. Undecaprenyl-diphospho-N-acetylmuramoyl-L-alanyl-D-glutamyl-meso-2,6-diaminopimeloyl-D-alanyl-D-alanine + UDP-N-acetyl-alpha-D-glucosamine <=> Undecaprenyl-diphospho-N-acetylmuramoyl-(N-acetylglucosamine)-L-alanyl-D-glutamyl-meso-2,6-diaminopimeloyl-D-alanyl-D-alanine + UDP (R05032, EC 2.4.1.227). Catalysed by UDP-N-acetylglucosamine--N-acetylmuramyl-(pentapeptide) pyrophosphoryl-undecaprenol N-acetylglucosamine transferase: C4K39_4569.
  UDP-glucose <=> D-Glucose 1-phosphate. UDP-glucose + H2O <=> UMP + D-Glucose 1-phosphate (R00287, EC 3.6.1.9). Catalysed by nucleoside triphosphate diphosphatase: C4K39_3429.
  alpha,alpha'-Trehalose 6-phosphate <=> D-Glucose. H2O + alpha,alpha'-Trehalose 6-phosphate <=> D-Glucose + D-Glucose 6-phosphate (R00837, EC 3.2.1.93). Catalysed by trehalose-6-phosphate hydrolase: C4K39_4695.
  Cellobiose <=> D-Glucose. Cellobiose + H2O <=> 2 D-Glucose (R00306, EC 3.2.1.21). Catalysed by beta-glucosidase: C4K39_1405.
  Cellodextrin <=> Cellobiose. Cellodextrin + (n-2) H2O <=> (n-2) D-Glucose + Cellobiose (R02887, EC 3.2.1.21). Catalysed by beta-glucosidase: C4K39_1405.
  beta-D-Glucoside <=> D-Glucose. beta-D-Glucoside + H2O <=> D-Glucose + ROH (R03527, EC 3.2.1.21). Catalysed by beta-glucosidase: C4K39_1405.
  D-Glucuronolactone <=> D-Glucarate. D-Glucuronolactone + NAD+ + 2 H2O <=> D-Glucarate + NADH + H+ (R02957, EC 1.2.1.3). Catalysed by aldehyde dehydrogenase (NAD+): C4K39_3057, C4K39_5002, C4K39_5611.
  O-Succinyl-L-homoserine <=> L-Homocysteine. O-Succinyl-L-homoserine + Hydrogen sulfide <=> L-Homocysteine + Succinate (R01288, EC 2.5.1.-). Catalysed by O-succinylhomoserine sulfhydrylase: C4K39_2123.
  Toluate <=> cis-1,2-Dihydroxy-4-methylcyclohexa-3,5-diene-1-carboxylate. Toluate + Oxygen + NADPH + H+ <=> cis-1,2-Dihydroxy-4-methylcyclohexa-3,5-diene-1-carboxylate + NADP+ (R05291, EC 1.14.12.-). Catalysed by benzoate/toluate 1,2-dioxygenase subunit alpha: C4K39_5812; benzoate/toluate 1,2-dioxygenase subunit beta: C4K39_5811; benzoate/toluate 1,2-dioxygenase reductase component: C4K39_5810.
  cis-1,2-Dihydroxy-4-methylcyclohexa-3,5-diene-1-carboxylate <=> 4-Methylcatechol. cis-1,2-Dihydroxy-4-methylcyclohexa-3,5-diene-1-carboxylate + NADP+ <=> 4-Methylcatechol + CO2 + NADPH + H+ (R05293, EC 1.3.1.67). Catalysed by dihydroxycyclohexadiene carboxylate dehydrogenase: C4K39_5809.
  Indole-3-acetaldehyde <=> Indole-3-acetate. Indole-3-acetaldehyde + NAD+ + H2O <=> Indole-3-acetate + NADH + H+ (R02678, EC 1.2.1.3). Catalysed by aldehyde dehydrogenase (NAD+): C4K39_3057, C4K39_5002, C4K39_5611.
  (Indol-3-yl)acetamide <=> Indole-3-acetate. (Indol-3-yl)acetamide + H2O <=> Indole-3-acetate + Ammonia (R03096, EC 3.5.1.4). Catalysed by amidase: C4K39_1400, C4K39_3952, C4K39_4242, C4K39_5256, C4K39_5646.
  3-Indoleacetonitrile <=> Indole-3-acetate. 3-Indoleacetonitrile + 2 H2O <=> Indole-3-acetate + Ammonia (R03093, EC 3.5.5.1). Catalysed by nitrilase: C4K39_4245, C4K39_5172.
  4-Hydroxybenzoyl-CoA <=> 4-Hydroxybenzoate. 4-Hydroxybenzoyl-CoA + H2O <=> 4-Hydroxybenzoate + CoA (R01301, EC 3.1.2.23). Catalysed by 4-hydroxybenzoyl-CoA thioesterase: C4K39_4865.
  Phenylacetyl-CoA <=> Phenylacetic acid. Phenylacetyl-CoA + H2O <=> Phenylacetic acid + CoA (R09840, EC 3.1.2.-). Catalysed by acyl-CoA thioesterase: C4K39_2282.
  3-Oxoadipate <=> 2-Maleylacetate. 3-Oxoadipate + NAD+ <=> 2-Maleylacetate + NADH + H+ (R02988, EC 1.3.1.32). Catalysed by maleylacetate reductase: C4K39_2724.
  3-Oxoadipate <=> 2-Maleylacetate. 3-Oxoadipate + NADP+ <=> 2-Maleylacetate + NADPH + H+ (R02989, EC 1.3.1.32). Catalysed by maleylacetate reductase: C4K39_2724.
  3,4-Dihydroxyphenylacetaldehyde <=> 3,4-Dihydroxyphenylacetate. 3,4-Dihydroxyphenylacetaldehyde + NAD+ + H2O <=> 3,4-Dihydroxyphenylacetate + NADH + H+ (R03300, EC 1.2.1.39). Catalysed by phenylacetaldehyde dehydrogenase: C4K39_2950.
  L-Formylkynurenine <=> Formylanthranilate. L-Formylkynurenine + H2O <=> Formylanthranilate + L-Alanine (R03936, EC 3.7.1.3). Catalysed by kynureninase: C4K39_0752, C4K39_5752.
  Formylanthranilate <=> Anthranilate. Formylanthranilate + H2O <=> Formate + Anthranilate (R00988, EC 3.5.1.9). Catalysed by arylformamidase: C4K39_0741.
  Anthranilate <=> L-Kynurenine. L-Kynurenine + H2O <=> Anthranilate + L-Alanine (R00987, EC 3.7.1.3). Catalysed by kynureninase: C4K39_0752, C4K39_5752.
  3-Hydroxyanthranilate <=> Cinnavalininate. 2 3-Hydroxyanthranilate + 4 Oxygen <=> Cinnavalininate + 2 Superoxide + 2 Hydrogen peroxide + 2 H+ (R02670, EC 1.11.1.6). Catalysed by catalase: C4K39_0079, C4K39_4111, C4K39_4287.
  Nicotinate D-ribonucleotide <=> Nicotinate. Nicotinate D-ribonucleotide + Diphosphate + ADP + Orthophosphate <=> Nicotinate + 5-Phospho-alpha-D-ribose 1-diphosphate + ATP + H2O + H+ (R01724, EC 6.3.4.21). Catalysed by nicotinate phosphoribosyltransferase: C4K39_0586, C4K39_2381.
  Nicotinate <=> Nicotinamide. Nicotinamide + H2O <=> Nicotinate + Ammonia (R01268, EC 3.5.1.19). Catalysed by nicotinamidase/pyrazinamidase: C4K39_2380.
  Nicotinate D-ribonucleotide <=> Deamino-NAD+. Deamino-NAD+ + H2O <=> AMP + Nicotinate D-ribonucleotide (R03004, EC 3.6.1.22, 3.6.1.9). Catalysed by NAD+ diphosphatase: C4K39_2827; nucleoside triphosphate diphosphatase: C4K39_3429.
  Nicotinate D-ribonucleotide <=> Nicotinate D-ribonucleoside. Nicotinate D-ribonucleotide + H2O <=> Nicotinate D-ribonucleoside + Orthophosphate (R03346, EC 3.1.3.5). Catalysed by 5'-nucleotidase: C4K39_1010, C4K39_6188; 5'/3'-nucleotidase: C4K39_1209.
  NAD+ <=> NADP+. ATP + NAD+ <=> ADP + NADP+ (R00104, EC 2.7.1.23). Catalysed by NAD+ kinase: C4K39_2808.
  NAD+ <=> NADP+. NADPH + NAD+ <=> NADP+ + NADH (R00112, EC 1.6.1.1). Catalysed by NAD(P) transhydrogenase: C4K39_2061.
  NAD+ <=> Nicotinamide. NAD+ + Histone N6-acetyl-L-lysine + H2O <=> Nicotinamide + Histone-L-lysine + O-Acetyl-ADP-ribose + H+ (R10633, EC 2.3.1.286). Catalysed by NAD-dependent protein deacetylase/lipoamidase: C4K39_2365.
  NAD+ <=> Nicotinamide. NAD+ + Protein N6-acetyl-L-lysine + H2O <=> Nicotinamide + Protein lysine + O-Acetyl-ADP-ribose + H+ (R10634, EC 2.3.1.286). Catalysed by NAD-dependent protein deacetylase/lipoamidase: C4K39_2365.
  NAD+ <=> NADP+. NADPH + NAD+ + H+ <=> NADP+ + NADH + H+ (R13176, EC 7.1.1.1). Catalysed by proton-translocating NAD(P)+ transhydrogenase subunit alpha: C4K39_0122, C4K39_0123; proton-translocating NAD(P)+ transhydrogenase subunit beta: C4K39_0121.
  dGDP <=> dGTP. dGTP + Pyruvate <=> dGDP + Phosphoenolpyruvate (R01858, EC 2.7.1.40). Catalysed by pyruvate kinase: C4K39_1769, C4K39_4829.
  dGDP <=> dGMP. ATP + dGMP <=> ADP + dGDP (R02090, EC 2.7.4.8). Catalysed by guanylate kinase: C4K39_3601.
  dCDP <=> dCMP. ATP + dCMP <=> ADP + dCDP (R01665, EC 2.7.4.25). Catalysed by CMP/dCMP kinase: C4K39_6242.
  4-Methyl-2-oxopentanoate <=> L-Leucine. L-Leucine + H2O + NAD+ <=> 4-Methyl-2-oxopentanoate + Ammonia + NADH + H+ (R01088, EC 1.4.1.9). Catalysed by leucine dehydrogenase: C4K39_0989.
  Links Enzyme N6-(lipoyl)lysine + 4-Methyl-2-oxopentanoate and [Dihydrolipoyllysine-residue (2-methylpropanoyl)transferase] S-(3-methylbutanoyl)dihydrolipoyllysine. 4-Methyl-2-oxopentanoate + Enzyme N6-(lipoyl)lysine <=> [Dihydrolipoyllysine-residue (2-methylpropanoyl)transferase] S-(3-methylbutanoyl)dihydrolipoyllysine + CO2 (R01702, EC 1.2.4.4). Catalysed by 2-oxoisovalerate dehydrogenase E1 component subunit alpha: C4K39_2460; 2-oxoisovalerate dehydrogenase E1 component subunit beta: C4K39_2459.
  GDP-mannose <=> GDP-D-mannuronate. GDP-mannose + H2O + 2 NAD+ <=> GDP-D-mannuronate + 2 NADH + 2 H+ (R00880, EC 1.1.1.132). Catalysed by GDP-mannose 6-dehydrogenase: C4K39_1041.
  GDP-D-mannuronate <=> (beta-D-Mannuronate)n. GDP-D-mannuronate + (beta-D-Mannuronate)n <=> (beta-D-Mannuronate)n + GDP (R08692, EC 2.4.1.33). Catalysed by mannuronan synthase: C4K39_1040; mannuronan synthase: C4K39_1039.
  (beta-D-Mannuronate)n <=> (Alginate)n (R08693, EC 5.1.3.37). Catalysed by mannuronan 5-epimerase: C4K39_1036.
  (Alginate)n <=> Oligouronide with 4-deoxy-alpha-L-erythro-hex-4-enopyranuronosyl group (R03706, EC 4.2.2.3). Catalysed by poly(beta-D-mannuronate) lyase: C4K39_1034.
  L-Alanine <=> D-Alanine (R00401, EC 5.1.1.1). Catalysed by alanine racemase: C4K39_3626.
  (1R,6S)-1,6-Dihydroxycyclohexa-2,4-diene-1-carboxylate <=> Benzoate. Benzoate + NADPH + H+ + Oxygen <=> (1R,6S)-1,6-Dihydroxycyclohexa-2,4-diene-1-carboxylate + NADP+ (R05622, EC 1.14.12.10). Catalysed by benzoate/toluate 1,2-dioxygenase subunit alpha: C4K39_5812; benzoate/toluate 1,2-dioxygenase subunit beta: C4K39_5811; benzoate/toluate 1,2-dioxygenase reductase component: C4K39_5810.
  Formate <=> CO2. Formate + NAD+ <=> H+ + CO2 + NADH (R00519, EC 1.17.1.9). Catalysed by formate dehydrogenase major subunit: C4K39_0341; formate dehydrogenase iron-sulfur subunit: C4K39_0342; formate dehydrogenase subunit delta: C4K39_0340; formate dehydrogenase subunit gamma: C4K39_0343.
  L-Citrulline <=> L-Arginine. L-Arginine + H2O <=> L-Citrulline + Ammonia (R00552, EC 3.5.3.6). Catalysed by arginine deiminase: C4K39_3243.
  4-Guanidinobutanamide <=> 4-Guanidinobutanoate. 4-Guanidinobutanamide + H2O <=> 4-Guanidinobutanoate + Ammonia (R03180, EC 3.5.1.4). Catalysed by amidase: C4K39_1400, C4K39_3952, C4K39_4242, C4K39_5256, C4K39_5646.
  4-Guanidinobutanoate <=> 4-Aminobutanoate. 4-Guanidinobutanoate + H2O <=> 4-Aminobutanoate + Urea (R01990, EC 3.5.3.7). Catalysed by guanidinobutyrase: C4K39_1641.
  L-Arginine <=> D-Arginine (R00567, EC 5.1.1.10). Catalysed by amino-acid racemase: C4K39_5228.
  5-Guanidino-2-oxopentanoate <=> 4-Guanidinobutanal. 5-Guanidino-2-oxopentanoate <=> 4-Guanidinobutanal + CO2 (R03178, EC 4.1.1.75). Catalysed by 5-guanidino-2-oxopentanoate decarboxylase: C4K39_2739.
  4-Guanidinobutanal <=> 4-Guanidinobutanoate. 4-Guanidinobutanal + NAD+ + H2O <=> 4-Guanidinobutanoate + NADH + H+ (R03177, EC 1.2.1.54). Catalysed by 4-guanidinobutyraldehyde dehydrogenase / NAD-dependent aldehyde dehydrogenase: C4K39_2239, C4K39_3616.
  L-Arginine <=> 5-Guanidino-2-oxopentanoate. L-Arginine + Pyruvate <=> 5-Guanidino-2-oxopentanoate + L-Alanine (R08197, EC 2.6.1.84). Catalysed by arginine:pyruvate transaminase: C4K39_2740, C4K39_4608, C4K39_5322.
  Indole <=> L-Tryptophan. L-Serine + Indole <=> L-Tryptophan + H2O (R00674, EC 4.2.1.20). Catalysed by tryptophan synthase alpha chain: C4K39_0042; tryptophan synthase beta chain: C4K39_0043.
  Pyridoxal phosphate <=> Pyridoxamine phosphate. Pyridoxamine phosphate + H2O + Oxygen <=> Pyridoxal phosphate + Ammonia + Hydrogen peroxide (R00277, EC 1.4.3.5). Catalysed by pyridoxamine 5'-phosphate oxidase: C4K39_1343, C4K39_2886.
  Pyridoxamine phosphate <=> Pyridoxamine. ATP + Pyridoxamine <=> ADP + Pyridoxamine phosphate (R02493, EC 2.7.1.35). Catalysed by pyridoxine kinase: C4K39_3494.
  D-Glucono-1,5-lactone <=> D-Glucose. D-Glucose + Ubiquinone <=> D-Glucono-1,5-lactone + Ubiquinol (R06620, EC 1.1.5.2). Catalysed by quinoprotein glucose dehydrogenase: C4K39_4713.
  D-Gluconic acid <=> 6-Phospho-D-gluconate. ATP + D-Gluconic acid <=> ADP + 6-Phospho-D-gluconate (R01737, EC 2.7.1.12). Catalysed by gluconokinase: C4K39_3295.
  O-Phospho-L-serine <=> L-Cysteine. O-Phospho-L-serine + Hydrogen sulfide <=> L-Cysteine + Orthophosphate (R07274, EC 2.5.1.47). Catalysed by cysteine synthase: C4K39_1597.
  Tryptamine <=> Indole-3-acetaldehyde. Tryptamine + H2O + Oxygen <=> Indole-3-acetaldehyde + Ammonia + Hydrogen peroxide (R02173, EC 1.4.3.4). Catalysed by monoamine oxidase: C4K39_1428.
  3-Hydroxy-5,9,17-trioxo-4,5:9,10-disecoandrosta-1(10),2-dien-4-oate <=> 3-[(3aS,4S,7aS)-7a-Methyl-1,5-dioxo-octahydro-1H-inden-4-yl]propanoate. 3-Hydroxy-5,9,17-trioxo-4,5:9,10-disecoandrosta-1(10),2-dien-4-oate + H2O <=> 3-[(3aS,4S,7aS)-7a-Methyl-1,5-dioxo-octahydro-1H-inden-4-yl]propanoate + (2Z,4Z)-2-Hydroxyhexa-2,4-dienoate (R09883, EC 3.7.1.17). Catalysed by 4,5:9,10-diseco-3-hydroxy-5,9,17-trioxoandrosta-1(10),2-diene-4-oate hydrolase: C4K39_5448.
  Thymine <=> Thymidine. Thymidine + Orthophosphate <=> Thymine + 2-Deoxy-D-ribose 1-phosphate (R01570, EC 2.4.2.2). Catalysed by purine/pyrimidine-nucleoside phosphorylase: C4K39_6119.
  dTTP <=> dTMP. dTTP + H2O <=> dTMP + Diphosphate (R11323, EC 3.6.1.9, 3.6.1.-). Catalysed by nucleoside triphosphate diphosphatase: C4K39_3429; nucleoside triphosphate pyrophosphatase: C4K39_0911.
  dTMP <=> Thymine. dTMP + H2O <=> Thymine + 2-Deoxy-D-ribose 1-phosphate (R12956, EC 3.2.2.10). Catalysed by pyrimidine/purine-5'-nucleotide nucleosidase: C4K39_2363.
  Thymidine <=> dTMP. dTMP + H2O <=> Thymidine + Orthophosphate (R01569, EC 3.1.3.5). Catalysed by 5'-nucleotidase: C4K39_1010, C4K39_6188; 5'/3'-nucleotidase: C4K39_1209.
  7,8-Diaminononanoate <=> 8-Amino-7-(carboxyamino)nonanoate. 7,8-Diaminononanoate + CO2 <=> 8-Amino-7-(carboxyamino)nonanoate (R12933, EC 6.3.3.3). Catalysed by dethiobiotin synthetase: C4K39_3988.
